NAD salvage pathway I (PNC VI cycle) in an organism or community that the file does not name
Subsystem of output_orthofinder_from_IAI1 (PaulineGHG/aucomana), a genome-scale metabolic model of an organism or community that the file does not name. It holds 6 reactions and 5 genes.

- NAD+ + H2O → AMP + β-nicotinamide D-ribonucleotide + 2 H+ in the cytosol. NADH pyrophosphatase, encoded by UTI89_C3823.
- nicotinamide + H2O → ammonium + nicotinate in the cytosol. nicotinamidase/pyrazinamidase, encoded by UTI89_C1964.
- H2O + nicotinate + ATP + 5-phospho-α-D-ribose 1-diphosphate → β-nicotinate D-ribonucleotide + diphosphate + ADP + phosphate in the cytosol. nicotinate phosphoribosyltransferase, encoded by UTI89_C1003.
- β-nicotinate D-ribonucleotide + ATP + H+ → nicotinate adenine dinucleotide + diphosphate in the cytosol. nicotinic acid mononucleotide adenylyltransferase, NAD(P)-dependent, encoded by UTI89_C0642.
- ATP + L-glutamine + nicotinate adenine dinucleotide + H2O → H+ + L-glutamate + AMP + diphosphate + NAD+ in the cytosol. NAD synthetase, NH3/glutamine-dependent, encoded by UTI89_C1934.
- nicotinate adenine dinucleotide + ammonium + ATP → H+ + AMP + diphosphate + NAD+ in the cytosol. NAD synthetase, NH3/glutamine-dependent, encoded by UTI89_C1934.

Genes: UTI89_C1934, UTI89_C3823, UTI89_C0642, UTI89_C1964, UTI89_C1003